superpathway of chorismate metabolism in Parasporobacterium paucivorans
Subsystem of 115544.0 (lanl/friendlyNets), a genome-scale metabolic model of Parasporobacterium paucivorans. It holds 4 reactions and 3 genes.
The model file names no subsystems; reactions are grouped by the subsystem or pathway that their identifiers have in BiGG, VMH, KEGG or MetaCyc, so a group may be only a fragment of its pathway.

1. 1,4-dihydroxy-2-naphthoate octaprenyltransferase, EC 2.5.1.74
   1-4-Dihydroxy-2-naphthoate + Farnesylfarnesylgeraniol => 2-Demethylmenaquinol 8 + CO2 + PPi  (cytosol)
   Genes: SHI72802.1

2. S-adenosylmethione:2-demthylmenaquinole methyltransferase (menaquinone 8), EC 2.1.1.163
   S-Adenosyl-L-methionine + 2-Demethylmenaquinol 8 <=> S-Adenosyl-homocysteine + H+ + Menaquinol 8  (cytosol)
   Genes: SHI72842.1

3. GTP 7,8-8,9-dihydrolase, EC 3.5.4.16
   H2O + GTP => Formate + H+ + 7,8-Dihydroneopterin 3'-triphosphate  (cytosol)
   Genes: SHJ01889.1

4. 5-demethylubiquinone-8 methyltransferase, EC 2.1.1.64
   S-Adenosyl-L-methionine + 2-Octaprenyl-3-methyl-5-hydroxy-6-methoxy-1,4-benzoquinone => S-Adenosyl-homocysteine + H+ + Ubiquinol-8  (cytosol)